Teichoic acid biosynthesis - Stutzerimonas stutzeri A1501
KEGG pathway psa00552
Organism: Stutzerimonas stutzeri A1501 (Prokaryotes > Bacteria > other Gammaproteobacteria > Stutzerimonas)
Genes are placed on KEGG's reference pathway by orthology. The organism may not use every step.
Class: Metabolism > Glycan biosynthesis and metabolism

[Reactions]
di-trans,poly-cis-Undecaprenyl diphosphate => di-trans,poly-cis-Undecaprenyl phosphate. di-trans,poly-cis-Undecaprenyl diphosphate + H2O <=> di-trans,poly-cis-Undecaprenyl phosphate + Orthophosphate (R05627, EC 3.6.1.27). Catalysed by undecaprenyl-diphosphatase: PST_2210, PST_2975.
